Arginine and proline metabolism in an organism or community that the file does not name
Subsystem of 17453 (SBRG/Pseudomonas_putida_GEMs), a genome-scale metabolic model of an organism or community that the file does not name. It holds 37 reactions and 52 genes.
The model file names no subsystems; reactions are grouped by the subsystem or pathway that their identifiers have in BiGG, VMH, KEGG or MetaCyc, so a group may be only a fragment of its pathway.

1. Aminobutyraldehyde dehydrogenase, EC 1.2.1.19
   4-Aminobutanal + H2O + NAD+ -> 4-Aminobutanoate + 2 H+ + NADH  (cytosol)
   Genes: PP_5278 or 12633_01107

2. 4 aminobutyrate transaminase, EC 2.6.1.19
   4-Aminobutanoate + 2-Oxoglutarate -> L-Glutamate + Succinic semialdehyde  (cytosol)
   Genes: PP_0214 or PP_4108

3. N acetylglutamate synthase, EC 2.3.1.1
   Acetyl-CoA + L-Glutamate -> N-Acetyl-L-glutamate + CoA + H+  (cytosol)
   Genes: PP_5185 or 12633_05310

4. acetylglutamate kinase, EC 2.7.2.8
   N-Acetyl-L-glutamate + ATP -> N-Acetyl-L-glutamyl 5-phosphate + ADP  (cytosol)
   Genes: PP_5289

5. N acetyl g glutamyl phosphate reductase, EC 1.2.1.38
   N-Acetyl-L-glutamate 5-semialdehyde + NADP+ + Phosphate <-> N-Acetyl-L-glutamyl 5-phosphate + H+ + NADPH  (cytosol)
   Genes: PP_0432 or 12633_03161

6. acetylornithine transaminase, EC 2.6.1.11
   N2-Acetyl-L-ornithine + 2-Oxoglutarate <-> N-Acetyl-L-glutamate 5-semialdehyde + L-Glutamate  (cytosol)
   Genes: PP_4481 or 31800_03906 or 12633_00407 or 12633_04722

7. glutamate 5 kinase, EC 2.7.2.11
   ATP + L-Glutamate -> ADP + L-Glutamate 5-phosphate  (cytosol)
   Genes: PP_0691

8. glutamate 5 semialdehyde dehydrogenase, EC 1.2.1.41
   L-Glutamate 5-phosphate + H+ + NADPH -> L-Glutamate 5-semialdehyde + NADP+ + Phosphate  (cytosol)
   Genes: 12633_04930

9. L glutamate 5 semialdehyde dehydratase spontaneous
   L-Glutamate 5-semialdehyde -> 1-Pyrroline-5-carboxylate + H2O + H+  (cytosol)
   Genes: PP_s0001

10. 1 pyrroline 5 carboxylate dehydrogenase, EC 1.5.1.12
   1-Pyrroline-5-carboxylate + 2 H2O + NAD+ -> L-Glutamate + H+ + NADH  (cytosol)
   Genes: PP_4947

11. 2 keto 4 methylthiobutyrate transamination, EC 2.6.1.5, 2.6.1.57
   2-keto-4-methylthiobutyrate + L-Glutamate -> 2-Oxoglutarate + L-Methionine  (cytosol)
   Genes: PP_3590 or PP_1972

12. Succinylornithine transaminase, EC 2.6.1.81
   2-Oxoglutarate + N2-Succinyl-L-ornithine -> L-Glutamate + N2-Succinyl-L-glutamate 5-semialdehyde  (cytosol)
   Genes: PP_4481

13. Succinylglutamic semialdehyde dehydrogenase, EC 1.2.1.71
   H2O + NAD+ + N2-Succinyl-L-glutamate 5-semialdehyde -> 2 H+ + NADH + N2-Succinyl-L-glutamate  (cytosol)
   Genes: PP_4478

14. Succinylglutamate desuccinylase, EC 3.5.1.96
   H2O + N2-Succinyl-L-glutamate -> L-Glutamate + Succinate  (cytosol)
   Genes: 12633_04017

15. pyrroline 5 carboxylate reductase, EC 1.5.1.2
   1-Pyrroline-5-carboxylate + 2 H+ + NADPH -> NADP+ + L-Proline  (cytosol)
   Genes: PP_5095 or 12633_03055 or 12633_03474

16. Proline dehydrogenase, EC 1.5.99.8
   FAD + L-Proline -> 1-Pyrroline-5-carboxylate + FADH2 + H+  (cytosol)
   Genes: PP_4947

17. succinate semialdehyde dehydrogenase NAD, EC 1.2.1.24
   H2O + NAD+ + Succinic semialdehyde -> 2 H+ + NADH + Succinate  (cytosol)
   Genes: PP_3151

18. succinate semialdehyde dehydrogenase NADP, EC 1.2.1.16
   H2O + NADP+ + Succinic semialdehyde -> 2 H+ + NADPH + Succinate  (cytosol)
   Genes: PP_0213 or PP_3151 or 12633_05376

19. acetylornithine deacetylase, EC 3.5.1.16
   N2-Acetyl-L-ornithine + H2O -> Acetate + Ornithine  (cytosol)
   Genes: PP_1346 or 12633_03096 or 12633_05311

20. ornithine carbamoyltransferase irreversible, EC 2.1.3.3
   Carbamoyl phosphate + Ornithine -> L-Citrulline + H+ + Phosphate  (cytosol)
   Genes: PP_1079 and PP_1000

21. argininosuccinate synthase, EC 6.3.4.5
   L-Aspartate + ATP + L-Citrulline -> AMP + N(omega)-(L-Arginino)succinate + H+ + Diphosphate  (cytosol)
   Genes: PP_1088

22. argininosuccinate lyase, EC 4.3.2.1
   N(omega)-(L-Arginino)succinate <-> L-Arginine + Fumarate  (cytosol)
   Genes: PP_0184 or 12633_00184

23. arginine decarboxylase, EC 4.1.1.19
   L-Arginine + H+ -> Agmatine + CO2  (cytosol)
   Genes: PP_0567

24. agmatinase, EC 3.5.3.11
   Agmatine + H2O -> Putrescine + Urea  (cytosol)
   Genes: 12633_01734

25. L Arginine pyruvate transaminase, EC 2.6.1.84
   L-Arginine + Pyruvate <-> 2-Oxoarginine + L-Alanine  (cytosol)
   Genes: PP_3721

26. Oxoarginine decarboxylase, EC 4.1.1.75
   2-Oxoarginine + H+ -> CO2 + 4-Guanidinobutanal  (cytosol)
   Genes: PP_1394 or PP_3723

27. 4 Guanidinobutanoate, EC 1.2.1.54
   4-Guanidinobutanal + H2O + NAD+ -> 4 Guanidinobutanoate + 2 H+ + NADH  (cytosol)
   Genes: PP_5278

28. 4 guanidinobutanoate amidinohydrolase, EC 3.5.3.7
   4 Guanidinobutanoate + H2O -> 4-Aminobutanoate + Urea  (cytosol)
   Genes: PP_4523

29. Arginine succinyltransferase, EC 2.3.1.109
   L-Arginine + Succinyl-CoA -> CoA + H+ + N2-Succinyl-L-arginine  (cytosol)
   Genes: PP_4479 and PP_4480
   MetaNetX MNXR97869

30. Succinylarginine dihydrolase, EC 2.6.1.69
   2 H2O + 2 H+ + N2-Succinyl-L-arginine -> CO2 + 2 Ammonium + N2-Succinyl-L-ornithine  (cytosol)
   Genes: PP_4477

31. Arginine deiminase, EC 3.5.3.6
   L-Arginine + H2O -> L-Citrulline + Ammonium  (cytosol)
   Genes: 12633_01023 or 12633_03262

32. ornithine carbamoyltransferase catabolic, EC 2.1.3.3
   L-Citrulline + H+ + Phosphate -> Carbamoyl phosphate + Ornithine  (cytosol)
   Genes: PP_1000

33. Ornithine Decarboxylase, EC 4.1.1.17
   H+ + Ornithine -> CO2 + Putrescine  (cytosol)
   Genes: PP_0864

34. aminopeptidase pro gly, EC 3.4.11.2
   H2O + L-Prolinylglycine -> Glycine + L-Proline  (cytosol)
   Genes: PP_0980 or PP_2017

35. arginine decarboxylase, EC 4.1.1.19
   L-Arginine + H+ -> Agmatine + CO2  (compartment p)
   Genes: PP_0567

36. carbamoyl phosphate synthase glutamine hydrolysing, EC 6.3.5.5
   2 ATP + L-Glutamine + H2O + Bicarbonate -> 2 ADP + Carbamoyl phosphate + L-Glutamate + 2 H+ + Phosphate  (cytosol)
   Genes: PP_4723 and PP_4724

37. 5 methylthioribose 1 phosphate isomerase, EC 5.3.1.23
   5-Methylthio-5-deoxy-D-ribose 1-phosphate <-> 5-Methylthio-5-deoxy-D-ribulose 1-phosphate  (cytosol)
   Genes: PP_1766